CoA synthesis in Staphylococcus aureus subsp aureus str Newman
Subsystem of AGORA2 Staphylococcus aureus subsp aureus str Newman, a genome-scale metabolic model of Staphylococcus aureus subsp aureus str Newman, version 2.01. It holds 11 reactions and 11 genes.

1. acyl-carrier protein synthase (ACPS1), EC 2.7.8.7
   apoprotein + CoA => acyl carrier protein + H+ + adenosine 3,5-bismonophosphate(4-)  (cytosol)
   Genes: CNH35_RS11705
   MetaNetX MNXR81542

2. 3-methyl-2-oxobutanoate hydroxymethyltransferase (MOHMT), EC 2.1.2.11
   3-methyl-2-oxobutanoate + H2O + 5,10-Methylenetetrahydrofolate => 2-Dehydropantoate + 5,6,7,8-Tetrahydrofolate  (cytosol)
   Genes: 426430.8.2707.peg
   MetaNetX MNXR3626

3. 2-dehydropantoate 2-reductase (DPR), EC 1.1.1.169
   2-Dehydropantoate + H+ + NADPH => NADP+ + (R)-Pantoate  (cytosol)
   Genes: 426430.8.2547.peg or 426430.8.2708.peg

4. pantothenate synthase (PANTS), EC 6.3.2.1
   beta-alanine + ATP + (R)-Pantoate => AMP + H+ + (R)-Pantothenate + Diphosphate  (cytosol)
   Genes: 426430.8.2706.peg
   MetaNetX MNXR4088

5. Pantothenate Kinase (PNTK), EC 2.7.1.33
   ATP + (R)-Pantothenate => D-4-Phosphopantothenate + ADP + H+  (cytosol)
   Genes: 426430.8.2220_8.peg
   Rhea 16376; KEGG R03018; MetaNetX MNXR103050

6. Phosphopantothenate-Cysteine Ligase (PPNCL3), EC 6.3.2.-, 6.3.2.5
   D-4-Phosphopantothenate + ATP + L-cysteine => N-((R)-4-Phosphopantothenoyl)-L-cysteine + AMP + H+ + Diphosphate  (cytosol)
   Genes: CNH35_RS06480
   Rhea 25159; KEGG R04230; MetaNetX MNXR103120

7. Phosphopantothenoylcysteine Decarboxylase (PPCDC), EC 4.1.1.36
   N-((R)-4-Phosphopantothenoyl)-L-cysteine + H+ => CO2 + Pantetheine 4-phosphate  (cytosol)
   Genes: 426430.8.1227.peg or 426430.8.1854.peg
   Rhea 16796; KEGG R03269; MetaNetX MNXR103098

8. Phosphopantetheine Adenylyltransferase (Ec 2.7.7.3) (PTPAT)
   ATP + H+ + Pantetheine 4-phosphate => Dephospho-CoA + Diphosphate  (cytosol)
   Genes: 426430.8.1070_15.peg
   MetaNetX MNXR4514

9. Dephospho Coenzyme A Kinase (DPCOAK), EC 2.7.1.24
   ATP + Dephospho-CoA => ADP + CoA + H+  (cytosol)
   Genes: 426430.8.1713_12.peg
   Rhea 18248; KEGG R00130; MetaNetX MNXR97762

10. ATP:Pantothenate 4-Phosphotransferase (r0578), EC 2.7.1.33
   ATP + pantetheine <=> ADP + H+ + Pantetheine 4-phosphate  (cytosol)
   Genes: 426430.8.2220_8.peg
   MetaNetX MNXR5843

11. (R)-4-Phosphopantothenate:L-Cysteine Ligase Ec:6.3.2.5 (r0671)
   D-4-Phosphopantothenate + CTP + L-cysteine => N-((R)-4-Phosphopantothenoyl)-L-cysteine + CMP + H+ + Diphosphate  (cytosol)
   Genes: 426430.8.1227.peg
   MetaNetX MNXR4400